# Valine, leucine and isoleucine biosynthesis - Chlamydia trachomatis RC-L2/55
KEGG pathway ctrc00290
Organism: Chlamydia trachomatis RC-L2/55 (Prokaryotes > Bacteria > Chlamydiota > Chlamydia)
Projected from a reference pathway through KEGG orthologs, so not all of it need apply to this organism.
Only part of this genome's gene assignments is listed here.
Class: Metabolism > Amino acid metabolism

## Reactions
  3-Methyl-2-oxobutanoic acid => L-Valine. L-Valine + H2O + NAD+ <=> 3-Methyl-2-oxobutanoic acid + Ammonia + NADH + H+ (R01434, EC 1.4.1.9). Catalysed by leucine dehydrogenase: CTRC55_04105.
  (S)-3-Methyl-2-oxopentanoic acid => L-Isoleucine. L-Isoleucine + NAD+ + H2O <=> (S)-3-Methyl-2-oxopentanoic acid + Ammonia + NADH + H+ (R02196, EC 1.4.1.9). Catalysed by leucine dehydrogenase: CTRC55_04105.
  L-Leucine <=> 4-Methyl-2-oxopentanoate. L-Leucine + H2O + NAD+ <=> 4-Methyl-2-oxopentanoate + Ammonia + NADH + H+ (R01088, EC 1.4.1.9). Catalysed by leucine dehydrogenase: CTRC55_04105.
